Cardiolipin Biosynthesis CL(8:0/15:0/i-17:0/18:0) (SMP0311034, PW316691)

Organism: Mus musculus
Category: Metabolite Pathway / Metabolic
Propagated by homology from PW233639

Summary:
Cardiolipin (CL) is an important component of the inner mitochondrial membrane where it constitutes about 20% of the total lipid composition. It is essential for the optimal function of numerous enzymes that are involved in mitochondrial energy metabolism (Wikipedia). Cardiolipin biosynthesis occurs mainly in the mitochondria, but there also exists an alternative synthesis route for CDP-diacylglycerol that takes place in the endoplasmic reticulum. This second route may supplement this pathway. All membrane-localized enzymes are coloured dark green in the image. First, dihydroxyacetone phosphate (or glycerone phosphate) from glycolysis is used by the cytosolic enzyme glycerol-3-phosphate dehydrogenase [NAD(+)] to synthesize sn-glycerol 3-phosphate. Second, the mitochondrial outer membrane enzyme glycerol-3-phosphate acyltransferase esterifies an acyl-group to the sn-1 position of sn-glycerol 3-phosphate to form 1-acyl-sn-glycerol 3-phosphate (lysophosphatidic acid or LPA). Third, the enzyme 1-acyl-sn-glycerol-3-phosphate acyltransferase converts LPA into phosphatidic acid (PA or 1,2-diacyl-sn-glycerol 3-phosphate) by esterifying an acyl-group to the sn-2 position of the glycerol backbone. PA is then transferred to the inner mitochondrial membrane to continue cardiolipin synthesis. Fourth, magnesium-dependent phosphatidate cytidylyltransferase catalyzes the conversion of PA into CDP-diacylglycerol. Fifth, CDP-diacylglycerol--glycerol-3-phosphate 3-phosphatidyltransferase synthesizes phosphatidylglycerophosphate (PGP). Sixth, phosphatidylglycerophosphatase and protein-tyrosine phosphatase dephosphorylates PGP to form phosphatidylglycerol (PG). Last, cardiolipin synthase catalyzes the synthesis of cardiolipin by transferring a phosphatidyl group from a second CDP-diacylglycerol to PG. It requires a divalent metal cation cofactor.

Proteins:
Glycerol-3-phosphate dehydrogenase [NAD(+)], cytoplasmic (Gpd1, P13707); Glycerol-3-phosphate dehydrogenase [NAD(+)], cytoplasmic (Gpd1, Q5DTS5); 1-Acyl-sn-glycerol-3-phosphate acyltransferase epsilon (Agpat5, Q9D1E8); 1-acyl-sn-glycerol-3-phosphate acyltransferase epsilon (Agpat5, Q8CGN6); Phosphatidate cytidylyltransferase 2 (Cds2, Q99L43); Phosphatidate cytidylyltransferase 2 (Cds2, Q6NSU1); CDP-diacylglycerol--glycerol-3-phosphate 3-phosphatidyltransferase, mitochondrial (Pgs1, Q8BHF7); CDP-diacylglycerol--glycerol-3-phosphate 3-phosphatidyltransferase, mitochondrial (Pgs1, Q8R4R7); Phosphatidylglycerophosphatase and protein-tyrosine phosphatase 1 (Ptpmt1, Q66GT5); Phosphatidylglycerophosphatase and protein-tyrosine phosphatase 1 (Ptpmt1, Q9D622); Glycerol-3-phosphate acyltransferase; Cardiolipin synthase

Genes in the diagram:
Gpam, Crls1

Metabolites:
Coenzyme A; Cytidine monophosphate; Cytidine triphosphate; Dihydroxyacetone phosphate; Glycerol 3-phosphate; Hydrogen Ion; LysoPA(8:0/0:0); NAD; NADH; Octanoyl-CoA; PA(8:0/15:0); Pentadecanoyl-CoA; PG(16:0/16:0); Phosphate; Pyrophosphate; Water

Reactions among these elements:
1. Dihydroxyacetone phosphate + NADH => Glycerol 3-phosphate + NAD; catalyst: Glycerol-3-phosphate dehydrogenase [NAD(+)], cytoplasmic (Gpd1)
2. Octanoyl-CoA + Glycerol 3-phosphate => Coenzyme A + LysoPA(8:0/0:0); catalyst: Glycerol-3-phosphate acyltransferase (Gpam)
3. LysoPA(8:0/0:0) + Pentadecanoyl-CoA => Coenzyme A + PA(8:0/15:0); catalyst: 1-Acyl-sn-glycerol-3-phosphate acyltransferase epsilon

References:
PMID 3027100, PMID 3755721, PMID 3015943, PMID 1721057, PMID 16682971, PMID 16141072